AGORA2 Escherichia coli 536: O-glycan degradation
Organism: Escherichia coli 536
5 reactions and 3 genes.

- CMP-N-acetyl-beta-neuraminate(2-) + ganglioside GM1 <=> CMP + GD1b + H+ in the cytosol. GD1b synthase, encoded by WP_000347227.1 or ECP_RS02400.
- N-Acetyl-D-galactosaminyl-1,4-beta-N-acetylneuraminyl-2,3-alpha-D- galactosyl-1,4-beta-D-glucosylceramide + CMP-N-acetyl-beta-neuraminate(2-) <=> CMP + GD2 + H+ in the cytosol. GD2 synthase, encoded by ECP_RS02400 or WP_000347227.1.
- CMP-N-acetyl-beta-neuraminate(2-) + GT1a <=> CMP + GQ1 + H+ in the cytosol. GQ1 synthase, encoded by ECP_RS02400 or WP_000347227.1.
- CMP-N-acetyl-beta-neuraminate(2-) + N-acetylneuraminosyl-D-galactosyl-N-acetyl-D-galactosaminyl-(N-acetylneuraminosyl)-D-galactosyl-D-glucosylceramide dianion <=> CMP + GT1b + H+ in the cytosol. GT1b synthase, encoded by ECP_RS02400 or WP_000347227.1.
- GT1b + H2O => N-acetylneuraminate + GD1b in the cytosol. Sialidase, Cytosol (Neu2), encoded by WP_000871488.1.

Genes: WP_000347227.1, ECP_RS02400, WP_000871488.1